OptFlux repository model iPC815: Cysteine Metabolism
Organism: an organism that the file does not name
13 reactions and 20 genes.

1. L-cysteine sulfinic acid desulfurase (CYSSADS), EC 4.1.1.12, 4.4.1.1
   3-Sulfino-L-alanine + 2 H+ => L-Alanine + sulfur dioxide  (cytosol)
   Genes: YPO1028

2. cysteine desulfurase (CYSDSF)
   L-Cysteine <=> L-Alanine + Sulfur  (cytosol)
   Genes: YPO2896

3. alanyl aminopeptidase (cys-gly) (AMPTASECG), EC 3.4.11.1, 3.4.11.2, 3.4.11.23
   Cys-Gly + H2O => Glycine + L-Cysteine  (cytosol)
   Genes: ((YPO3230 or YPO3441) or YPO2889) or YPO1414

4. Cysteine Desulfhydrase (CYSDS), EC 4.4.1.1, 4.4.1.28, 4.4.1.8
   L-Cysteine + H2O => Hydrogen sulfide + Ammonium + pyruvate  (cytosol)
   Genes: YPO1845

5. cysteine synthase (CYSS), EC 2.5.1.47, 2.5.1.65
   O-Acetyl-L-serine + Hydrogen sulfide => H+ + L-Cysteine + Acetate  (cytosol)
   Genes: YPO3011

6. Sulfate adenyltransferase (SADT2), EC 2.7.7.4
   ATP + Sulfate + GTP + H2O => Adenosine 5-phosphosulfate + Diphosphate + Phosphate + GDP  (cytosol)
   Genes: YPO3365 and YPO3366

7. adenylyl-sulfate kinase (ADSK), EC 2.7.1.25
   Adenosine 5-phosphosulfate + ATP => ADP + H+ + 3-Phosphoadenylyl sulfate  (cytosol)
   Genes: YPO3364

8. phosphoadenylyl-sulfate reductase (glutaredoxin) (PAPSR2), EC 1.8.4.8
   glutaredoxin (reduced) + 3-Phosphoadenylyl sulfate => 2 H+ + Adenosine 3;5-bisphosphate + Sulfite + glutaredoxin (oxidized)  (cytosol)
   Genes: (YPO1327 or YPO2383) or YPO0066

9. sulfite reductase (NADPH2) (SULRi)
   5 H+ + Sulfite + 3 Nicotinamide adenine dinucleotide phosphate - reduced => 3 Nicotinamide adenine dinucleotide phosphate + Hydrogen sulfide + 3 H2O  (cytosol)
   Genes: YPO3371 and YPO3372

10. phosphoadenylyl-sulfate reductase (thioredoxin) (PAPSR), EC 1.8.4.8
   3-Phosphoadenylyl sulfate + Reduced thioredoxin => Oxidized thioredoxin + 2 H+ + Adenosine 3;5-bisphosphate + Sulfite  (cytosol)
   Genes: YPO3270 or YPO3868

11. 3-mercaptopyruvate sulfurtransferase (MCPST), EC 2.8.1.2
   Hydrogen cyanide + Mercaptopyruvate => H+ + Thiocyanate + pyruvate  (cytosol)
   Genes: YPO1194

12. serine O-acetyltransferase (SERAT), EC 2.3.1.30
   L-Serine + Acetyl-CoA <=> O-Acetyl-L-serine + Coenzyme A  (cytosol)
   Genes: YPO0070

13. D-cysteine desulfhydrase (CYSDDS), EC 4.4.1.15
   D-Cysteine + H2O => Hydrogen sulfide + Ammonium + pyruvate  (cytosol)
   Genes: YPO1845